One subsystem of Path2Models BMID000000141304, a genome-scale metabolic model of Escherichia coli (strain K12 / DH10B): 45 reactions and 53 genes.
The model assigns no subsystems; reactions are grouped by the KEGG pathway of their KEGG reaction, so a group may be only a fragment of its pathway. Arrows are two-way because the pipeline did not curate directions.

1. D-fructose-1,6-bisphosphate D-glyceraldehyde-3-phosphate-lyase (glycerone-phosphate-forming), EC 4.1.2.13
   D-fructofuranose 1,6-bisphosphate(4-) ⇌ D-glyceraldehyde 3-phosphate + glycerone phosphate  (intracellular)
   Genes: ECDH10B_2250 or ECDH10B_3100

2. D-glyceraldehyde-3-phosphate:NAD+ oxidoreductase (phosphorylating), EC 1.2.1.12, 1.2.1.13, 1.2.1.59
   H(+) + NADH(2-) + 3-phosphonato-D-glyceroyl phosphate(4-) ⇌ D-glyceraldehyde 3-phosphate + NAD(+) + phosphate  (intracellular)
   Genes: ECDH10B_1917

3. D-glyceraldehyde-3-phosphate aldose-ketose-isomerase, EC 5.3.1.1
   glycerone phosphate ⇌ D-glyceraldehyde 3-phosphate  (intracellular)
   Genes: ECDH10B_4108

4. D-glyceraldehyde-3-phosphate:NADP+ oxidoreductase (phosphorylating), EC 1.2.1.13, 1.2.1.59
   H(+) + 3-phosphonato-D-glyceroyl phosphate(4-) + NADPH ⇌ NADP(+) + D-glyceraldehyde 3-phosphate + phosphate  (intracellular)
   Genes: ECDH10B_1917

5. Ethanol:NADP+ oxidoreductase, EC 1.1.1.1, 1.1.1.184, 1.1.1.191, 1.1.1.2, 1.1.1.21, 1.1.1.215, 1.1.1.263, 1.1.1.265, 1.1.1.283, 1.1.1.71, 1.1.1.72, 1.1.1.79, 1.1.1.91
   H(+) + NADPH + acetaldehyde ⇌ ethanol + NADP(+)  (intracellular)
   Genes: ECDH10B_0311 or ECDH10B_1302 or ECDH10B_1609 or ECDH10B_2618 or ECDH10B_3770

6. ethanol:NAD+ oxidoreductase, EC 1.1.1.1, 1.1.1.6, 1.1.1.71, 1.1.1.78
   H(+) + NADH(2-) + acetaldehyde ⇌ ethanol + NAD(+)  (intracellular)
   Genes: ECDH10B_0311 or ECDH10B_1302 or ECDH10B_1609 or ECDH10B_3770 or ECDH10B_2618

7. ethanol:cytochrome c oxidoreductase, EC 1.1.2.8
   2 H(+) + 2 ferrocytochrome c + acetaldehyde ⇌ 2 ferricytochrome c + ethanol  (intracellular)
   Genes: ECDH10B_0311 or ECDH10B_1302 or ECDH10B_1609 or ECDH10B_2618 or ECDH10B_3770

8. ethanol:cytochrome c oxidoreductase, EC 1.1.2.7
   2 H(+) + 2 a reduced cytochrome cL + acetaldehyde ⇌ ethanol + 2 Cytochrome cL  (intracellular)
   Genes: ECDH10B_0311 or ECDH10B_1302 or ECDH10B_1609 or ECDH10B_2618 or ECDH10B_3770

9. enzyme N6-(dihydrolipoyl)lysine:NAD+ oxidoreductase, EC 1.8.1.4
   H(+) + NADH(2-) + Enzyme N6-(lipoyl)lysine ⇌ dihydrolipoylprotein + NAD(+)  (intracellular)
   Genes: ECDH10B_0096 or ECDH10B_0792 or ECDH10B_0793 or ECDH10B_0094 or ECDH10B_0095

10. acetyl-CoA:enzyme N6-(dihydrolipoyl)lysine S-acetyltransferase, EC 2.3.1.12
   dihydrolipoylprotein + acetyl-CoA(4-) ⇌ CoA + [Dihydrolipoyllysine-residue acetyltransferase] S-acetyldihydrolipoyllysine  (intracellular)
   Genes: ECDH10B_0095 or ECDH10B_0094 or ECDH10B_0096

11. R03270, EC 1.2.4.1
   H(+) + [Dihydrolipoyllysine-residue acetyltransferase] S-acetyldihydrolipoyllysine + Thiamine diphosphate ⇌ 2-Hydroxyethyl-ThPP + Enzyme N6-(lipoyl)lysine  (intracellular)
   Genes: ECDH10B_0094 or ECDH10B_0095 or ECDH10B_0096

12. pyruvate:thiamin diphosphate acetaldehydetransferase (decarboxylating), EC 1.2.4.1, 2.2.1.6, 4.1.1.1
   H(+) + H(+) + pyruvate + Thiamine diphosphate ⇌ CO(2) + 2-Hydroxyethyl-ThPP  (intracellular)
   Genes: ECDH10B_0094 or ECDH10B_3853 or ECDH10B_3854 or ECDH10B_3958 or ECDH10B_0095 or ECDH10B_0096

13. ATP:oxaloacetate carboxy-lyase (transphosphorylating;phosphoenolpyruvate-forming), EC 4.1.1.49
   CO(2) + ADP + phosphoenolpyruvate ⇌ ATP + oxaloacetate  (intracellular)
   Genes: ECDH10B_3578 or ECDH10B_4144

14. GTP:oxaloacetate carboxy-lyase (adding GTP;phosphoenolpyruvate-forming), EC 4.1.1.32
   H(+) + oxaloacetate + GTP ⇌ CO(2) + GDP(2-) + phosphoenolpyruvate  (intracellular)
   Genes: ECDH10B_3578 or ECDH10B_4144

15. pyruvate:ferredoxin 2-oxidoreductase (CoA-acetylating), EC 1.2.7.-, 1.2.7.1
   H(+) + CO(2) + reduced ferredoxin + acetyl-CoA(4-) ⇌ CoA + oxidized ferredoxin + pyruvate  (intracellular)
   Genes: ECDH10B_0094 or ECDH10B_0095 or ECDH10B_0096 or ECDH10B_0892 or ECDH10B_0973 or ECDH10B_3288 or ECDH10B_4139 or ECDH10B_1502

16. ATP:pyruvate 2-O-phosphotransferase, EC 2.7.1.40
   pyruvate + ATP ⇌ H(+) + ADP + phosphoenolpyruvate  (intracellular)
   Genes: ECDH10B_1810 or ECDH10B_1995 or ECDH10B_2684 or ECDH10B_1838

17. 2-phospho-D-glycerate hydro-lyase (phosphoenolpyruvate-forming), EC 4.2.1.11
   H2O + phosphoenolpyruvate ⇌ 2-phospho-D-glycerate  (intracellular)
   Genes: ECDH10B_2946

18. 2-Phospho-D-glycerate 2,3-phosphomutase, EC 5.4.2.1, 5.4.2.4
   3-phospho-D-glycerate ⇌ 2-phospho-D-glycerate  (intracellular)
   Genes: ECDH10B_0822 or ECDH10B_3794 or ECDH10B_4553

19. ITP:oxaloacetate carboxy-lyase (adding ITP; phosphoenolpyruvate-forming), EC 4.1.1.32, 4.1.1.49
   H(+) + CO(2) + phosphoenolpyruvate + IDP ⇌ ITP(3-) + oxaloacetate  (intracellular)
   Genes: ECDH10B_3578 or ECDH10B_4144

20. (S)-Lactate:NAD+ oxidoreductase, EC 1.1.1.27
   H(+) + NADH(2-) + pyruvate ⇌ (S)-lactate + NAD(+)  (intracellular)
   Genes: ECDH10B_3787

21. ATP:D-fructose-6-phosphate 1-phosphotransferase, EC 2.7.1.11
   H(+) + D-fructofuranose 1,6-bisphosphate(4-) + ADP ⇌ ATP + beta-D-fructofuranose 6-phosphate(2-)  (intracellular)
   Genes: ECDH10B_1861 or ECDH10B_4105 or ECDH10B_4114 or ECDH10B_4427

22. D-Fructose-1,6-bisphosphate 1-phosphohydrolase, EC 3.1.3.11
   H2O + D-fructofuranose 1,6-bisphosphate(4-) ⇌ beta-D-fructofuranose 6-phosphate(2-) + phosphate  (intracellular)
   Genes: ECDH10B_4114 or ECDH10B_4427 or ECDH10B_1861 or ECDH10B_4105

23. alpha-D-Glucose 6-phosphate ketol-isomerase, EC 5.3.1.9
   beta-D-fructofuranose 6-phosphate(2-) ⇌ alpha-D-glucose 6-phosphate(2-)  (intracellular)
   Genes: ECDH10B_4214

24. Protein-N(pai)-phosphohistidine:sugar N(pai)-phosphotransferase, EC 2.7.1.69
   2 H(+) + alpha-D-glucose 6-phosphate(2-) + Protein histidine ⇌ D-glucopyranose + Protein N(pi)-phospho-L-histidine  (intracellular)
   Genes: ECDH10B_1173 or ECDH10B_1754 or ECDH10B_2582

25. Protein-N(pai)-phosphohistidine:sugar N(pai)-phosphotransferase, EC 2.7.1.69
   2 H(+) + arbutin 6-phosphate + Protein histidine ⇌ hydroquinone O-beta-D-glucopyranoside + Protein N(pi)-phospho-L-histidine  (intracellular)
   Genes: ECDH10B_2582 or ECDH10B_2883

26. Protein-N(pai)-phosphohistidine:sugar N(pai)-phosphotransferase, EC 2.7.1.69
   2 H(+) + salicin-6-phosphate + Protein histidine ⇌ salicin + Protein N(pi)-phospho-L-histidine  (intracellular)
   Genes: ECDH10B_2582 or ECDH10B_2883

27. alpha-D-Glucose 1-phosphate 1,6-phosphomutase, EC 5.4.2.10, 5.4.2.2, 5.4.2.5, 5.4.2.6, 5.4.2.8
   alpha-D-glucose 6-phosphate(2-) ⇌ alpha-D-glucose 1-phosphate(2-)  (intracellular)
   Genes: ECDH10B_0753

28. alpha-D-glucose-1-phosphate phosphohydrolase, EC 3.1.3.10
   H2O + alpha-D-glucose 1-phosphate(2-) ⇌ phosphate + alpha-D-glucose  (intracellular)
   Genes: ECDH10B_1074

29. D-glucose 1-epimerase, EC 5.1.3.3
   beta-D-glucose ⇌ alpha-D-glucose  (intracellular)
   Genes: ECDH10B_0823

30. ATP:alpha-D-glucose 6-phosphotransferase, EC 2.7.1.1, 2.7.1.2
   H(+) + alpha-D-glucose 6-phosphate(2-) + ADP ⇌ ATP + alpha-D-glucose  (intracellular)
   Genes: ECDH10B_2553

31. alpha-D-Glucose 6-phosphate phosphohydrolase, EC 3.1.3.9
   H2O + alpha-D-glucose 6-phosphate(2-) ⇌ phosphate + alpha-D-glucose  (intracellular)
   Genes: ECDH10B_2553

32. Polyphosphate:D-glucose 6-phosphotransferase, EC 2.7.1.63
   an oligophosphate + alpha-D-glucose ⇌ an oligophosphate + alpha-D-glucose 6-phosphate(2-)  (intracellular)
   Genes: ECDH10B_2553

33. Polyphosphate:D-glucose 6-phosphotransferase, EC 2.7.1.63
   beta-D-glucose + an oligophosphate ⇌ an oligophosphate + beta-D-glucose 6-phosphate(2-)  (intracellular)
   Genes: ECDH10B_2553

34. D-glucose-6-phosphate aldose-ketose-isomerase, EC 5.3.1.9
   beta-D-fructofuranose 6-phosphate(2-) ⇌ beta-D-glucose 6-phosphate(2-)  (intracellular)
   Genes: ECDH10B_4214

35. ATP:beta-D-glucose 6-phosphotransferase, EC 2.7.1.1, 2.7.1.2
   H(+) + beta-D-glucose 6-phosphate(2-) + ADP ⇌ beta-D-glucose + ATP  (intracellular)
   Genes: ECDH10B_2553

36. ADP:D-glucose 6-phosphotransferase, EC 2.7.1.147
   H(+) + AMP + beta-D-glucose 6-phosphate(2-) ⇌ beta-D-glucose + ADP  (intracellular)
   Genes: ECDH10B_2553

37. alpha-D-Glucose 6-phosphate ketol-isomerase, EC 5.1.3.15, 5.3.1.9
   alpha-D-glucose 6-phosphate(2-) ⇌ beta-D-glucose 6-phosphate(2-)  (intracellular)
   Genes: ECDH10B_4214 or ECDH10B_1918

38. Arbutin 6-phosphate glucohydrolase, EC 3.2.1.86
   H2O + arbutin 6-phosphate ⇌ hydroquinone + beta-D-glucose 6-phosphate(2-)  (intracellular)
   Genes: ECDH10B_1872 or ECDH10B_2884 or ECDH10B_3075 or ECDH10B_3908

39. Salicin 6-phosphate glucohydrolase, EC 3.2.1.86
   H2O + salicin-6-phosphate ⇌ salicyl alcohol + beta-D-glucose 6-phosphate(2-)  (intracellular)
   Genes: ECDH10B_1872 or ECDH10B_2884 or ECDH10B_3075 or ECDH10B_3908

40. ADP:D-glucose 6-phosphotransferase, EC 2.7.1.147
   H(+) + AMP + alpha-D-glucose 6-phosphate(2-) ⇌ ADP + alpha-D-glucose  (intracellular)
   Genes: ECDH10B_2553

41. D-Glucose-1-phosphate:D-glucose-1-phosphate 6-phosphotransferase, EC 2.7.1.41
   alpha-D-glucose 1,6-bisphosphate(4-) + alpha-D-glucose ⇌ 2 alpha-D-glucose 1-phosphate(2-)  (intracellular)
   Genes: ECDH10B_1074

42. ADP:D-fructose-6-phosphate 1-phosphotransferase, EC 2.7.1.146
   H(+) + AMP + D-fructofuranose 1,6-bisphosphate(4-) ⇌ ADP + beta-D-fructofuranose 6-phosphate(2-)  (intracellular)
   Genes: ECDH10B_1861 or ECDH10B_4105 or ECDH10B_4114 or ECDH10B_4427

43. ATP:3-phospho-D-glycerate 1-phosphotransferase, EC 2.7.2.3
   3-phosphonato-D-glyceroyl phosphate(4-) + ADP ⇌ 3-phospho-D-glycerate + ATP  (intracellular)
   Genes: ECDH10B_3101

44. Acetate:CoA ligase (AMP-forming), EC 6.2.1.1
   diphosphate(3-) + AMP + acetyl-CoA(4-) ⇌ CoA + acetate + ATP  (intracellular)
   Genes: ECDH10B_4259

45. Acetate:CoA ligase (ADP-forming), EC 6.2.1.13
   CoA + acetate + ATP ⇌ acetyl-CoA(4-) + ADP + phosphate  (intracellular)
   Genes: ECDH10B_4259

Genes: ECDH10B_2250, ECDH10B_3100, ECDH10B_0311, ECDH10B_1302, ECDH10B_1609, ECDH10B_3770, ECDH10B_2618, ECDH10B_0094, ECDH10B_3853, ECDH10B_3854, ECDH10B_3958, ECDH10B_0095, ECDH10B_0096, ECDH10B_1810, ECDH10B_1995, ECDH10B_2684, ECDH10B_1838, ECDH10B_2946, ECDH10B_0822, ECDH10B_3794, ECDH10B_4553, ECDH10B_1917, ECDH10B_4108, ECDH10B_1861, ECDH10B_4105, ECDH10B_4114, ECDH10B_4427, ECDH10B_1173, ECDH10B_1754, ECDH10B_2582, ECDH10B_4214, ECDH10B_0753, ECDH10B_2553, ECDH10B_1918, ECDH10B_0823, ECDH10B_1074, ECDH10B_0792, ECDH10B_0793, ECDH10B_3101, ECDH10B_2883, ECDH10B_1872, ECDH10B_2884, ECDH10B_3075, ECDH10B_3908, ECDH10B_3578, ECDH10B_4144, ECDH10B_4259, ECDH10B_3787, ECDH10B_0892, ECDH10B_0973, ECDH10B_3288, ECDH10B_4139, ECDH10B_1502

Subsystem: Glycolysis / Gluconeogenesis